Pathway: Valine, leucine and isoleucine degradation - Prosthecochloris sp. HL-130-GSB
KEGG pathway prs00280
Organism: Prosthecochloris sp. HL-130-GSB (Prokaryotes > Bacteria > Chlorobiota > Prosthecochloris)
Genes are placed on KEGG's reference pathway by orthology. The organism may not use every step.
Class: Metabolism > Amino acid metabolism

Reactions
* L-Leucine <=> 4-Methyl-2-oxopentanoate. L-Leucine + 2-Oxoglutarate <=> 4-Methyl-2-oxopentanoate + L-Glutamate (R01090, EC 2.6.1.42). Catalysed by branched-chain amino acid aminotransferase: B9H02_02540.
* (S)-Methylmalonyl-CoA <=> (R)-Methylmalonyl-CoA. (R)-Methylmalonyl-CoA <=> (S)-Methylmalonyl-CoA (R02765, EC 5.1.99.1). Catalysed by methylmalonyl-CoA/ethylmalonyl-CoA epimerase: B9H02_06730.
* (S)-Methylmalonate semialdehyde => Methylmalonate. (S)-Methylmalonate semialdehyde + NAD+ + H2O <=> Methylmalonate + NADH + H+ (R03869, EC 1.2.1.3). Catalysed by aldehyde dehydrogenase (NAD+): B9H02_09630.
* L-Valine <=> 3-Methyl-2-oxobutanoic acid. L-Valine + 2-Oxoglutarate <=> 3-Methyl-2-oxobutanoic acid + L-Glutamate (R01214, EC 2.6.1.42). Catalysed by branched-chain amino acid aminotransferase: B9H02_02540.
* L-Isoleucine <=> (S)-3-Methyl-2-oxopentanoic acid. L-Isoleucine + 2-Oxoglutarate <=> (S)-3-Methyl-2-oxopentanoic acid + L-Glutamate (R02199, EC 2.6.1.42). Catalysed by branched-chain amino acid aminotransferase: B9H02_02540.
